SRR9275227.asm1 (Gibbons-Lab/2021_microbiome_course_data): Xenobiotic tolerance
Organism: an organism or community that the file does not name
10 reactions and 1 gene.
The model file names no subsystems; reactions are grouped by the subsystem or pathway that their identifiers have in BiGG, VMH, KEGG or MetaCyc, so a group may be only a fragment of its pathway.

reaction | equation | compartment | EC | gene rule | PMID
TNTR1: TNT nitroreductase 4 Hydroxylamino 2 6 dinitrotoluene | H+ + 2 NADPH + 2 4 6 Trinitrotoluene => 4 Hydroxylamino 2 6 dinitrotoluene + H2O + 2 NADP+ | cytosol | - | k141_32_24 | -
TNTHAC1: 2 4 6 dinitrotoluene meisenheimer dihydrideTNT derived hydroxylamines condensation | 4 Hydroxylamino 2 6 dinitrotoluene + 2 4 6 trinitrotoluene Meisenheimer dihydride complex => N N bis 3 5 dinitrotolyl amine + H2O + Nitrite | cytosol | - | none (spontaneous) | -
DNTAep: N N bis 3 5 dinitrotolyl  amine extrusion pump | N N bis 3 5 dinitrotolyl amine [cytosol] + H+ [periplasm] => N N bis 3 5 dinitrotolyl amine [extracellular space] + H+ [cytosol] | several | - | - | -
TNTR1x: TNT nitroreductase 4 Hydroxylamino 2 6 dinitrotoluene | H+ + 2 NADH + 2 4 6 Trinitrotoluene => 4 Hydroxylamino 2 6 dinitrotoluene + H2O + 2 NAD+ | cytosol | - | k141_32_24 | -
TNTR2: TNT nitroreductase 2 Hydroxylamino 4 6 dinitrotoluene | H+ + 2 NADPH + 2 4 6 Trinitrotoluene => 2 Hydroxylamino 4 6 dinitrotoluene + H2O + 2 NADP+ | cytosol | - | k141_32_24 | -
TNTHAC2: 2 4 6 dinitrotoluene meisenheimer dihydrideTNT derived hydroxylamines condensation | 2 Hydroxylamino 4 6 dinitrotoluene + 2 4 6 trinitrotoluene Meisenheimer dihydride complex => N 2 methyl 3 5 dinitrophenyl 4 methyl 3 5 dinitroaniline + H2O + Nitrite | cytosol | - | none (spontaneous) | -
MDNTHAep: N  2 methyl 3 5 dinitrophenyl  4 methyl 3 5 dinitroaniline extrusion pump | N 2 methyl 3 5 dinitrophenyl 4 methyl 3 5 dinitroaniline [cytosol] + H+ [periplasm] => N 2 methyl 3 5 dinitrophenyl 4 methyl 3 5 dinitroaniline [extracellular space] + H+ [cytosol] | several | - | - | -
TNTR2x: TNT nitroreductase 2 Hydroxylamino 4 6 dinitrotoluene | H+ + 2 NADH + 2 4 6 Trinitrotoluene => 2 Hydroxylamino 4 6 dinitrotoluene + H2O + 2 NAD+ | cytosol | - | k141_32_24 | -
TNTR3: TNT nitroreductase Meisenheimer monohydride complex forming | H+ + NADPH + 2 2 4 6 Trinitrotoluene => NADP+ + 2 2 4 6 Trinitrotoluene Meisenheimer monohydride complex | cytosol | - | - | -
TNTR4: TNT nitroreductase Meisenheimer dihydride complex forming | H+ + NADPH + 2 2 4 6 Trinitrotoluene Meisenheimer monohydride complex => NADP+ + 2 2 4 6 trinitrotoluene Meisenheimer dihydride complex | cytosol | - | - | -